bsubtilis (hollowjellyfish0405/GEM-Analysis-gapseq-AlphaGEM-Zebrafish): salidroside biosynthesis
Organism: an organism or community that the file does not name
35 reactions and 5 genes.

1. Ethanol:NAD+ oxidoreductase (rxn00543_c0), EC 1.1.1.1
   NAD + Ethanol <=> H+ + NADH + Acetaldehyde  (cytosol)
   Genes: sp_C0SPA5_C0SPA5 or sp_P71017_P71017

2. Glycerol:NAD+ oxidoreductase (rxn00763_c0), EC 1.1.1.21, 1.1.1.139
   NAD + Glycerol <=> H+ + NADH + D-Glyceraldehyde  (cytosol)
   Genes: sp_C0SPA5_C0SPA5 or sp_O32210_O32210 or sp_O34678_O34678 or sp_P71017_P71017

3. Retinol:NAD+ oxidoreductase (rxn01530_c0), EC 1.1.1.1
   NAD + Retinol <=> H+ + NADH + Retinal  (cytosol)
   Genes: sp_C0SPA5_C0SPA5 or sp_P71017_P71017

4. Tryptamine:oxygen oxidoreductase(deaminating)(flavin-containing) (rxn01564_c0), EC 1.4.3.21, 1.4.3.4, 1.4.3.9
   H2O + O2 + Tryptamine => H2O2 + NH3 + Indoleacetaldehyde  (cytosol)
   Genes: sp_O34363_O34363

5. Propane-1,3-diol:NAD+ 1-oxidoreductase (rxn01710_c0), EC 1.1.1.202
   H+ + NADH + Propanal <=> NAD + Optal  (cytosol)
   Genes: sp_C0SPA5_C0SPA5 or sp_P71017_P71017

6. Tyramine:oxygen oxidoreductase(deaminating)(flavin-containing) (rxn01715_c0), EC 1.4.3.21, 1.4.3.4, 1.4.3.9
   H2O + O2 + Tyramine => H2O2 + NH3 + 4-Hydroxyphenylacetaldehyde  (cytosol)
   Genes: sp_O34363_O34363

7. 4-Hydroxyphenylethanol:NAD+ oxidoreductase (rxn02996_c0), EC 1.1.1.1
   NAD + Tyrosol <=> H+ + NADH + 4-Hydroxyphenylacetaldehyde  (cytosol)
   Genes: sp_C0SPA5_C0SPA5 or sp_P71017_P71017

8. Aminoacetone:oxygen oxidoreductase(deaminating)(flavin-containing) (rxn01833_c0), EC 1.4.3.21, 1.4.3.4, 1.4.3.9
   H2O + O2 + Aminoacetone => H2O2 + NH3 + 2-Oxopropanal  (cytosol)
   Genes: sp_O34363_O34363

9. 4-[(1R)-2-Amino-1-hydroxyethyl]-1,2-benzenediol:oxygen oxidoreductase(deaminating)(flavin-containing) (rxn01836_c0), EC 1.4.3.21, 1.4.3.4, 1.4.3.9
   H2O + O2 + Arterenol => H2O2 + NH3 + 3,4-Dihydroxymandelaldehyde  (cytosol)
   Genes: sp_O34363_O34363

10. 3,4-Dihydroxyphenylethyleneglycol:NAD+ oxidoreductase (rxn03333_c0), EC 1.1.1.1
   NAD + 3,4-Dihydroxyphenylethyleneglycol <=> H+ + NADH + 3,4-Dihydroxymandelaldehyde  (cytosol)
   Genes: sp_C0SPA5_C0SPA5 or sp_P71017_P71017

11. Phenylethylalcohol:NAD+ oxidoreductase (rxn01902_c0), EC 1.1.1.1
   NAD + 2-phenylethanol <=> H+ + NADH + alpha-Tolualdehyde  (cytosol)
   Genes: sp_C0SPA5_C0SPA5 or sp_P71017_P71017

12. Phenethylamine:oxygen oxidoreductase (deaminating) (rxn01903_c0), EC 1.4.3.21, 1.4.3.4, 1.4.3.9
   H2O + O2 + Phenethylamine => H2O2 + NH3 + alpha-Tolualdehyde  (cytosol)
   Genes: sp_O34363_O34363

13. 5-Hydroxytryptamine:oxygen oxidoreductase(deaminating)(flavin-containing) (rxn02081_c0), EC 1.4.3.21, 1.4.3.4, 1.4.3.9
   H2O + O2 + Serotonin => H2O2 + NH3 + 5-Hydroxyindoleacetaldehyde  (cytosol)
   Genes: sp_O34363_O34363

14. 4-[(1R)-1-Hydroxy-2-(methylamino)ethyl]-1,2-benzenediol:oxygen oxidoreductase(deaminating)(flavin-containing) (rxn02087_c0), EC 1.4.3.21, 1.4.3.4, 1.4.3.9
   H2O + O2 + L-Adrenaline => H2O2 + Methanamine + 3,4-Dihydroxymandelaldehyde  (cytosol)
   Genes: sp_O34363_O34363

15. N-Acetylputrescine:oxygen oxidoreductase(deaminating)(flavin-containing) (rxn02826_c0), EC 1.4.3.21, 1.4.3.4, 1.4.3.9
   H2O + O2 + N-Acetylputrescine => H2O2 + NH3 + N4-Acetylaminobutanal  (cytosol)
   Genes: sp_O34363_O34363

16. 4-(2-Aminoethyl)-1,2-benzenediol:oxygen oxidoreductase(deaminating)(flavin-containing) (rxn02993_c0), EC 1.4.3.21, 1.4.3.4, 1.4.3.9
   H2O + O2 + Dopamine => H2O2 + NH3 + Protocatechuatealdehyde  (cytosol)
   Genes: sp_O34363_O34363

17. N-Methylhistamine:oxygen oxidoreductase (deaminating) (copper-containing) (rxn03195_c0), EC 1.4.3.21, 1.4.3.4, 1.4.3.9
   H2O + O2 + 3-Methylhistamine => H2O2 + NH3 + Methylimidazoleacetaldehyde  (cytosol)
   Genes: sp_O34363_O34363

18. rxn03282 (rxn03282_c0), EC 1.1.1.1
   NAD + 5beta-Cholestane-3alpha,7alpha,26-triol <=> H+ + NADH + 3alpha,7alpha-Dihydroxy-5beta-cholestan-26-al  (cytosol)
   Genes: sp_C0SPA5_C0SPA5 or sp_P71017_P71017

19. 3-Methoxytyramine:oxygen oxidoreductase (deaminating) (copper-containing) (rxn03342_c0), EC 1.4.3.21, 1.4.3.4, 1.4.3.9
   H2O + O2 + 3-Methoxytyramine => H2O2 + NH3 + 3-Methoxy-4-hydroxyphenylacetaldehyde  (cytosol)
   Genes: sp_O34363_O34363

20. L-Normetanephrine:oxygen oxidoreductase (deaminating) (copper-containing) (rxn03345_c0), EC 1.4.3.21, 1.4.3.4, 1.4.3.9
   H2O + O2 + L-Normetanephrine => H2O2 + NH3 + 3-Methoxy-4-hydroxyphenylglycolaldehyde  (cytosol)
   Genes: sp_O34363_O34363

21. L-Metanephrine:oxygen oxidoreductase (deaminating) (flavin-containing) (rxn03346_c0), EC 1.4.3.21, 1.4.3.4, 1.4.3.9
   H2O + O2 + L-Metanephrine => H2O2 + Methanamine + 3-Methoxy-4-hydroxyphenylglycolaldehyde  (cytosol)
   Genes: sp_O34363_O34363

22. 3-Hydroxykynurenamine:oxygen oxidoreductase(deaminating)(flavin-containing) (rxn03358_c0), EC 1.4.3.21, 1.4.3.4, 1.4.3.9
   O2 + 3-Hydroxykynurenamine => H2O2 + NH3 + Quinoline-4,8-diol  (cytosol)
   Genes: sp_O34363_O34363

23. 5-Hydroxykynurenamine:oxygen oxidoreductase(deaminating)(flavin-containing) (rxn03359_c0), EC 1.4.3.21, 1.4.3.4, 1.4.3.9
   O2 + 5-Hydroxykynurenamine => H2O2 + NH3 + Quinoline-4,6-diol  (cytosol)
   Genes: sp_O34363_O34363

24. 3-Methylbutanol:NAD(P) oxidoreductase (rxn03955_c0), EC 1.1.1.1
   NAD + Isoamyl alcohol <=> H+ + NADH + 3-Methylbutanal  (cytosol)
   Genes: sp_C0SPA5_C0SPA5 or sp_P71017_P71017

25. 1-hydroxymethylnaphthalene:NAD+ oxidoreductase (rxn04726_c0), EC 1.1.1.1
   NAD + 1-Naphthalenemethanol <=> H+ + NADH + 1-Naphthaldehyde  (cytosol)
   Genes: sp_C0SPA5_C0SPA5 or sp_P71017_P71017

26. (2-naphthyl)methanol:NAD+ oxidoreductase (rxn04736_c0), EC 1.1.1.1
   NAD + (2-Naphthyl)methanol <=> H+ + NADH + 2-Naphthaldehyde  (cytosol)
   Genes: sp_C0SPA5_C0SPA5 or sp_P71017_P71017

27. Trichloroethanol:NAD+ oxidoreductase (rxn04908_c0), EC 1.1.1.1
   H+ + NADH + Chloral hydrate => H2O + NAD + Trichloroethanol  (cytosol)
   Genes: sp_C0SPA5_C0SPA5 or sp_P71017_P71017

28. alcophosphamide:NAD+ oxidoreductase (rxn11809_c0), EC 1.1.1.1
   H+ + NADH + Aldophosphamide <=> NAD + Alcophosphamide  (cytosol)
   Genes: sp_C0SPA5_C0SPA5 or sp_P71017_P71017

29. 2-phenyl-1,3-propanediol monocarbamate:NAD+ oxidoreductase (rxn11834_c0), EC 1.1.1.1
   NAD + 2-Phenyl-1,3-propanediol monocarbamate <=> H+ + NADH + 3-Carbamoyl-2-phenylpropionaldehyde  (cytosol)
   Genes: sp_C0SPA5_C0SPA5 or sp_P71017_P71017

30. 4-hydroxy-5-phenyltetrahydro-1,3-oxazin-2-one:NAD+ oxidoreductase (rxn11838_c0), EC 1.1.1.1
   NAD + 4-Hydroxy-5-phenyltetrahydro-1,3-oxazin-2-one <=> H+ + NADH + 5-Phenyl-1,3-oxazinane-2,4-dione  (cytosol)
   Genes: sp_C0SPA5_C0SPA5 or sp_P71017_P71017

31. didemethylcitalopram:oxygen oxidoreductase(deaminating)(flavin-containing) (rxn11875_c0), EC 1.4.3.21, 1.4.3.4, 1.4.3.9
   H2O + O2 + Didemethylcitalopram => H2O2 + NH3 + Citalopram aldehyde  (cytosol)
   Genes: sp_O34363_O34363

32. Citalopram:oxygen oxidoreductase(deaminating)(flavin-containing) (rxn12038_c0), EC 1.4.3.21, 1.4.3.4, 1.4.3.9
   H2O + O2 + Citalopram => H2O2 + Citalopram aldehyde + (CH3)2NH  (cytosol)
   Genes: sp_O34363_O34363

33. Demethylcitalopram:oxygen oxidoreductase(deaminating)(flavin-containing) (rxn12039_c0), EC 1.4.3.21, 1.4.3.4, 1.4.3.9
   H2O + O2 + Demethylcitalopram => H2O2 + Methanamine + Citalopram aldehyde  (cytosol)
   Genes: sp_O34363_O34363

34. trans-3-Chloro-2-propene-1-ol:NAD+ oxidoreductase (rxn14054_c0), EC 1.1.1.1
   NAD + trans-3-Chloro-2-propene-1-ol <=> H+ + NADH + 3-Chloroallyl aldehyde  (cytosol)
   Genes: sp_C0SPA5_C0SPA5 or sp_P71017_P71017

35. cis-3-Chloro-2-propene-1-ol:NAD+ oxidoreductase (rxn14089_c0), EC 1.1.1.1
   NAD + cis-3-Chloro-2-propene-1-ol <=> H+ + NADH + cis-3-Chloroallyl aldehyde  (cytosol)
   Genes: sp_C0SPA5_C0SPA5 or sp_P71017_P71017